A KEGG organism pathway
Organism: Yersinia pestis Harbin 35 (biovar Medievalis) (Prokaryotes > Bacteria > Enterobacteria > Yersinia)
Genes are placed on KEGG's reference pathway by orthology. The organism may not use every step.

Reactions
  5-Oxopentanoate <=> Glutarate. 5-Oxopentanoate + NAD+ + H2O <=> Glutarate + NADH + H+ (R02401, EC 1.2.1.20). Catalysed by succinate-semialdehyde dehydrogenase / glutarate-semialdehyde dehydrogenase: YPC_2904.
  Crotonoyl-CoA => (S)-3-Hydroxybutanoyl-CoA. (S)-3-Hydroxybutanoyl-CoA <=> Crotonoyl-CoA + H2O (R03026, EC 4.2.1.17). Catalysed by 3-hydroxyacyl-CoA dehydrogenase / enoyl-CoA hydratase / 3-hydroxybutyryl-CoA epimerase: YPC_1498; 3-hydroxyacyl-CoA dehydrogenase / enoyl-CoA hydratase / 3-hydroxybutyryl-CoA epimerase / enoyl-CoA isomerase: fadB (YPC_0474).
  (S)-3-Hydroxybutanoyl-CoA <=> Acetoacetyl-CoA. (S)-3-Hydroxybutanoyl-CoA + NAD+ <=> Acetoacetyl-CoA + NADH + H+ (R01975, EC 1.1.1.35). Catalysed by 3-hydroxyacyl-CoA dehydrogenase / enoyl-CoA hydratase / 3-hydroxybutyryl-CoA epimerase: YPC_1498; 3-hydroxyacyl-CoA dehydrogenase / enoyl-CoA hydratase / 3-hydroxybutyryl-CoA epimerase / enoyl-CoA isomerase: fadB.
  L-Lysine <=> D-Lysine (R00460, EC 5.1.1.10). Catalysed by amino-acid racemase: YPC_1511; amino-acid racemase: YPC_1795.
  2-Oxoadipate => (R)-2-Hydroxyglutarate. 2-Oxoadipate + Oxygen <=> (R)-2-Hydroxyglutarate + CO2 (R13011, EC 1.13.11.93). Catalysed by 2-oxoadipate dioxygenase/decarboxylase: YPC_2773.
  (R)-2-Hydroxyglutarate <=> 2-Oxoglutarate (R13036, EC 1.1.-.-). Catalysed by (R)-2-hydroxyglutarate dehydrogenase: ydiJ (YPC_2040).
  [Dihydrolipoyllysine-residue succinyltransferase] S-glutaryldihydrolipoyllysine => Glutaryl-CoA. Glutaryl-CoA + Enzyme N6-(dihydrolipoyl)lysine <=> CoA + [Dihydrolipoyllysine-residue succinyltransferase] S-glutaryldihydrolipoyllysine (R02571, EC 2.3.1.61). Catalysed by 2-oxoglutarate dehydrogenase E2 component (dihydrolipoamide succinyltransferase): sucB (YPC_1167).
  Enzyme N6-(dihydrolipoyl)lysine => Enzyme N6-(lipoyl)lysine. Enzyme N6-(dihydrolipoyl)lysine + NAD+ <=> Enzyme N6-(lipoyl)lysine + NADH + H+ (R07618, EC 1.8.1.4). Catalysed by dihydrolipoyl dehydrogenase: YPC_0298, lpd (YPC_3752).

The pathway described above: Lysine degradation - Yersinia pestis Harbin 35 (biovar Medievalis)
KEGG pathway yph00310
Class: Metabolism > Amino acid metabolism
